One subsystem of AGORA2 Aeromonas dhakensis 173, a genome-scale metabolic model of Aeromonas dhakensis 173, version 2.01: 3 reactions and 4 genes.

reaction | equation | compartment | EC | gene rule | PMID
NADPH protein-disulfide oxidoreductase | NADP+ + Protein dithiol <=> H+ + NADPH + Protein disulfide | cytosol | - | F879_RS0108245 | -
triphosphoribosyl-dephospho-CoA synthase | ATP + Dephospho-CoA + H+ <=> Adenine + 2-(5-triphosphoribosyl)-3-dephospho-CoA | cytosol | - | WP_005302745.1 or F879_RS0101845 | -
Peptide-methionine thioredoxin-disulfide S-oxidoreductase | H2O + Peptide-L-methionine + Oxidized thioredoxin <=> Peptide-L-methionine (R)-S-oxide + Reduced thioredoxin | cytosol | - | F879_RS0117465 | -

Subsystem: Others